Pathway: Propanoate metabolism - Rhodovulum sp. MB263
KEGG pathway rhm00640
Organism: Rhodovulum sp. MB263 (Prokaryotes > Bacteria > Alphaproteobacteria > Rhodovulum)
The steps and any description are KEGG's general ones. This genome's genes are matched to them by orthology.
Class: Metabolism > Carbohydrate metabolism

Propanoyl-CoA metabolism, propanoyl-CoA => succinyl-CoA (module M00741, complete in this genome):
(1) Propanoyl-CoA => (S)-Methylmalonyl-CoA. ATP + Propanoyl-CoA + HCO3- <=> ADP + Orthophosphate + (S)-Methylmalonyl-CoA (R01859, EC 6.4.1.3). Catalysed by propionyl-CoA carboxylase alpha subunit: B5V46_08760; propionyl-CoA carboxylase beta subunit: B5V46_08735.
(2) (S)-Methylmalonyl-CoA <=> (R)-Methylmalonyl-CoA. (R)-Methylmalonyl-CoA <=> (S)-Methylmalonyl-CoA (R02765, EC 5.1.99.1). Catalysed by methylmalonyl-CoA/ethylmalonyl-CoA epimerase: B5V46_12140.
(3) (R)-Methylmalonyl-CoA <=> Succinyl-CoA (R00833, EC 5.4.99.2). Catalysed by methylmalonyl-CoA mutase: B5V46_08775.

Further reactions:
Propanoyl-CoA <=> Propenoyl-CoA. Electron-transferring flavoprotein + Propanoyl-CoA <=> Reduced electron-transferring flavoprotein + Propenoyl-CoA (R04432, EC 1.3.8.1). Catalysed by butyryl-CoA dehydrogenase: B5V46_18375.
Propenoyl-CoA <=> 3-Hydroxypropionyl-CoA. 3-Hydroxypropionyl-CoA <=> Propenoyl-CoA + H2O (R03045, EC 4.2.1.17). Catalysed by 3-hydroxyacyl-CoA dehydrogenase / enoyl-CoA hydratase / 3-hydroxybutyryl-CoA epimerase: B5V46_12550.
3-Oxopropanoate => Acetyl-CoA. 3-Oxopropanoate + CoA + NAD+ <=> Acetyl-CoA + CO2 + NADH + H+ (R00705, EC 1.2.1.18, 1.2.1.27). Catalysed by malonate-semialdehyde dehydrogenase (acetylating) / methylmalonate-semialdehyde dehydrogenase: B5V46_07385.
3-Oxopropanoate => Acetyl-CoA. 3-Oxopropanoate + CoA + NADP+ <=> Acetyl-CoA + CO2 + NADPH + H+ (R00706, EC 1.2.1.18). Catalysed by malonate-semialdehyde dehydrogenase (acetylating) / methylmalonate-semialdehyde dehydrogenase: B5V46_07385.
Oxaloacetate + Propanoyl-CoA <=> 2-Methylcitrate. 2-Methylcitrate + CoA <=> Propanoyl-CoA + Oxaloacetate + H2O (R00931, EC 2.3.3.5). Catalysed by 2-methylcitrate synthase: B5V46_03100.
2-Methylcitrate => (Z)-But-2-ene-1,2,3-tricarboxylate. 2-Methylcitrate <=> (Z)-But-2-ene-1,2,3-tricarboxylate + H2O (R04424, EC 4.2.1.79). Catalysed by 2-methylcitrate dehydratase: B5V46_03105.
(2S,3R)-3-Hydroxybutane-1,2,3-tricarboxylate <=> Succinate. (2S,3R)-3-Hydroxybutane-1,2,3-tricarboxylate <=> Pyruvate + Succinate (R00409, EC 4.1.3.30). Catalysed by methylisocitrate lyase: B5V46_03095.
Propanoyl-CoA <=> Propionyladenylate. Propionyladenylate + CoA <=> AMP + Propanoyl-CoA (R00926, EC 6.2.1.1, 6.2.1.17). Catalysed by acetyl-CoA synthetase: B5V46_02365, B5V46_18390, B5V46_05290; propionyl-CoA synthetase: prpE (B5V46_12600).
Propionyladenylate <=> Propanoate. ATP + Propanoate <=> Diphosphate + Propionyladenylate (R01354, EC 6.2.1.1, 6.2.1.17). Catalysed by acetyl-CoA synthetase: B5V46_02365, B5V46_18390, B5V46_05290; propionyl-CoA synthetase: prpE.
Propanoyl phosphate <=> Propanoyl-CoA. Propanoyl-CoA + Orthophosphate <=> Propanoyl phosphate + CoA (R00921, EC 2.3.1.8). Catalysed by putative phosphotransacetylase: B5V46_15190.
Thiamin diphosphate + 2-Oxobutanoate => 2-(alpha-Hydroxypropyl)thiamine diphosphate. 2-Oxobutanoate + Thiamin diphosphate <=> 2-(alpha-Hydroxypropyl)thiamine diphosphate + CO2 (R10996, EC 1.2.4.4). Catalysed by 2-oxoisovalerate dehydrogenase E1 component: B5V46_18670.
2-(alpha-Hydroxypropyl)thiamine diphosphate + Enzyme N6-(lipoyl)lysine <=> Enzyme N6-(S-propyldihydrolipoyl)lysine + Thiamin diphosphate (R10997, EC 1.2.4.4). Catalysed by 2-oxoisovalerate dehydrogenase E1 component: B5V46_18670.
Enzyme N6-(dihydrolipoyl)lysine => Enzyme N6-(lipoyl)lysine. Enzyme N6-(dihydrolipoyl)lysine + NAD+ <=> Enzyme N6-(lipoyl)lysine + NADH + H+ (R07618, EC 1.8.1.4). Catalysed by dihydrolipoyl dehydrogenase: B5V46_10055, B5V46_14600.
Propanoate <=> Propanoyl phosphate. ATP + Propanoate <=> ADP + Propanoyl phosphate (R01353, EC 2.7.2.1). Catalysed by acetate kinase: B5V46_15150, B5V46_11690.
Propenoyl-CoA => Propanoyl-CoA. Propanoyl-CoA + NADP+ <=> Propenoyl-CoA + NADPH + H+ (R00919, EC 1.3.1.-). Catalysed by acrylyl-CoA reductase (NADPH): B5V46_10665.
3-Oxopropanoate <=> beta-Alanine. L-Alanine + 3-Oxopropanoate <=> Pyruvate + beta-Alanine (R00907, EC 2.6.1.18). Catalysed by beta-alanine--pyruvate transaminase: B5V46_05245.
Acetyl-CoA => Malonyl-CoA. ATP + Acetyl-CoA + HCO3- <=> ADP + Orthophosphate + Malonyl-CoA (R00742, EC 6.4.1.2). Catalysed by acetyl-CoA carboxylase, biotin carboxylase subunit: B5V46_05210; acetyl-CoA carboxylase carboxyl transferase subunit alpha: B5V46_11885; acetyl-CoA carboxylase carboxyl transferase subunit beta: B5V46_01020; acetyl-CoA carboxylase biotin carboxyl carrier protein: B5V46_05215.
(S)-Methylmalonate semialdehyde => Propanoyl-CoA. (S)-Methylmalonate semialdehyde + CoA + NAD+ <=> Propanoyl-CoA + CO2 + NADH + H+ (R00935, EC 1.2.1.27). Catalysed by malonate-semialdehyde dehydrogenase (acetylating) / methylmalonate-semialdehyde dehydrogenase: B5V46_07385.
Succinate <=> Succinyl-CoA. ATP + Succinate + CoA <=> ADP + Orthophosphate + Succinyl-CoA (R00405, EC 6.2.1.5). Catalysed by succinyl-CoA synthetase alpha subunit: B5V46_14565; succinyl-CoA synthetase beta subunit: B5V46_14560.
2-Hydroxybutanoic acid <=> 2-Oxobutanoate. 2-Hydroxybutanoic acid + NAD+ <=> 2-Oxobutanoate + NADH + H+ (R01000, EC 1.1.1.27). Catalysed by L-lactate dehydrogenase: B5V46_06275, B5V46_12710.
Propanal => Propane-1-ol. Propane-1-ol + NAD+ <=> Propanal + NADH + H+ (R02377, EC 1.1.1.202). Catalysed by 1-propanol dehydrogenase: B5V46_15170.
Propanal => Propanoyl-CoA. Propanal + NAD+ + CoA <=> Propanoyl-CoA + NADH + H+ (R09097, EC 1.2.1.87). Catalysed by propionaldehyde dehydrogenase: B5V46_15215.

Modules complete in this genome:
Propanoyl-CoA metabolism, propanoyl-CoA => succinyl-CoA (M00741)
Methylcitrate cycle (M00982)
